Folate biosynthesis in Lactiplantibacillus plantarum
Subsystem of Lactobacillus plantarum strain Nizo2260 (Tjmoutinho/Lactobacillus), a genome-scale metabolic model of Lactiplantibacillus plantarum. It holds 10 reactions and 8 genes.
The model file names no subsystems; reactions are grouped by the subsystem or pathway that their identifiers have in BiGG, VMH, KEGG or MetaCyc, so a group may be only a fragment of its pathway.

reaction | equation | compartment | EC | gene rule | PMID
2-amino-4-hydroxy-6-(D-erythro-1,2,3-trihydroxypropyl)-7,8-dihydropteridine glycolaldehyde-lyase | Dihydroneopterin ⇌ Glycolaldehyde + 6-hydroxymethyl dihydropterin | cytosol | 4.1.2.25 | 1590_._235_._peg_._1097 | -
ATP:2-amino-4-hydroxy-6-hydroxymethyl-7,8-dihydropteridine 6'-pyrophosphotransferase | ATP + 6-hydroxymethyl dihydropterin ⇌ AMP + H+ + 2-Amino-4-hydroxy-6-hydroxymethyl-7-8-dihydropteridinediphosphate | cytosol | 2.7.6.3 | 1590_._235_._peg_._1098 | -
2-amino-4-hydroxy-6-hydroxymethyl-7,8-dihydropteridine-diphosphate:4-aminobenzoate 2-amino-4-hydroxydihydropteridine-6-methenyltransferase | ABEE + 2-Amino-4-hydroxy-6-hydroxymethyl-7-8-dihydropteridinediphosphate → PPi + H+ + Dihydropteroate | cytosol | 2.5.1.15 | 1590_._235_._peg_._1102 or 1590_._235_._peg_._2229 | -
2-amino-4-hydroxy-6-hydroxymethyl-7,8-dihydropteridine:4-aminobenzoate 2-amino-4-hydroxydihydropteridine-6-methenyltransferase | ABEE + 6-hydroxymethyl dihydropterin ⇌ H2O + Dihydropteroate | cytosol | 2.5.1.15 | 1590_._235_._peg_._1102 or 1590_._235_._peg_._2229 | -
7,8-dihydropteroate:L-glutamate ligase (ADP-forming) | ATP + L-Glutamate + Dihydropteroate → ADP + Phosphate + H+ + Dihydrofolate | cytosol | 6.3.2.12, 6.3.2.17 | (1590_._235_._peg_._1023 or 1590_._235_._peg_._1100) and (1590_._235_._peg_._1023 or 1590_._235_._peg_._1100) | -
GTP 8,9-hydrolase | H2O + GTP → Formamidopyrimidine nucleoside triphosphate | cytosol | 3.5.4.16 | 1590_._235_._peg_._1099 or 1590_._235_._peg_._1043 | -
formamidopyrimidine nucleoside triphosphate amidohydrolase | H2O + Formamidopyrimidine nucleoside triphosphate ⇌ Formate + H+ + 2,5-Diaminopyrimidine nucleoside triphosphate | cytosol | 3.5.4.16 | 1590_._235_._peg_._1099 or 1590_._235_._peg_._1043 | -
2,5-Diaminopyrimidine nucleoside triphosphate mutase | 2,5-Diaminopyrimidine nucleoside triphosphate ⇌ 2,5-Diamino-6-(5'-triphosphoryl-3',4'-trihydroxy-2'-oxopentyl)- amino-4-oxopyrimidine | cytosol | 3.5.4.16 | 1590_._235_._peg_._1099 or 1590_._235_._peg_._1043 | -
2-Amino-4-hydroxy-6-(erythro-1,2,3-trihydroxypropyl) dihydropteridine triphosphate hydrolase | 2,5-Diamino-6-(5'-triphosphoryl-3',4'-trihydroxy-2'-oxopentyl)- amino-4-oxopyrimidine → H2O + 7,8-Dihydroneopterin 3'-triphosphate | cytosol | 3.5.4.16 | 1590_._235_._peg_._1099 or 1590_._235_._peg_._1043 | -
Tetrahydrofolate:L-glutamate gamma-ligase (ADP-forming) | ATP + L-Glutamate + Tetrahydrofolate → ADP + Phosphate + H+ + THF-L-glutamate | cytosol | 6.3.2.17 | (1590_._235_._peg_._1023 or 1590_._235_._peg_._1100) and (1590_._235_._peg_._1023 or 1590_._235_._peg_._1100) | -